Path2Models BMID000000140901: Arachidonic acid metabolism
Organism: Nitrosococcus oceani (strain ATCC 19707 / NCIMB 11848)
1 reaction and 2 genes.
The model assigns no subsystems; reactions are grouped by the KEGG pathway of their KEGG reaction, so a group may be only a fragment of its pathway. Arrows are two-way because the pipeline did not curate directions.

1. (5-Glutamyl)-peptide:amino-acid 5-glutamyltransferase, EC 2.3.2.2
   H(+) + an L-amino acid + leukotriene C4 <=> 5-L-glutamyl amino acid + leukotriene D4  (intracellular)
   Genes: Noc_0769 or MetaCyc_GCI3_776_MONOMER

Genes: Noc_0769, MetaCyc_GCI3_776_MONOMER